Pathway: One carbon pool by folate - Chlamydia trachomatis Ia/SotonIa1
KEGG pathway ctrh00670
Organism: Chlamydia trachomatis Ia/SotonIa1 (Prokaryotes > Bacteria > Chlamydiota > Chlamydia)
Genes are placed on KEGG's reference pathway by orthology. The organism may not use every step.
Class: Metabolism > Metabolism of cofactors and vitamins

C1-unit interconversion, prokaryotes (module M00140, partly present)
1. Tetrahydrofolate <=> 5,10-Methylenetetrahydrofolate. 5,10-Methylenetetrahydrofolate + Glycine + H2O <=> Tetrahydrofolate + L-Serine (R00945, EC 2.1.2.1). Catalysed by glycine hydroxymethyltransferase: SOTONIA1_00458.
2. 5,10-Methylenetetrahydrofolate <=> 5,10-Methenyltetrahydrofolate. 5,10-Methylenetetrahydrofolate + NADP+ <=> 5,10-Methenyltetrahydrofolate + NADPH (R01220, EC 1.5.1.5). Catalysed by methylenetetrahydrofolate dehydrogenase (NADP+) / methenyltetrahydrofolate cyclohydrolase: SOTONIA1_00081.
3. 5,10-Methenyltetrahydrofolate <=> 10-Formyltetrahydrofolate. 5,10-Methenyltetrahydrofolate + H2O <=> 10-Formyltetrahydrofolate + H+ (R01655, EC 3.5.4.9). Catalysed by methylenetetrahydrofolate dehydrogenase (NADP+) / methenyltetrahydrofolate cyclohydrolase: SOTONIA1_00081.
4. 10-Formyltetrahydrofolate <=> Tetrahydrofolate. Reaction R00943. No gene is listed for this step.

Further reactions
Dihydrofolate <=> Tetrahydrofolate. Tetrahydrofolate + NAD+ <=> Dihydrofolate + NADH + H+ (R00936, EC 1.5.1.3). Catalysed by dihydrofolate reductase: SOTONIA1_00651.
Dihydrofolate <=> Tetrahydrofolate. Tetrahydrofolate + NADP+ <=> Dihydrofolate + NADPH + H+ (R00939, EC 1.5.1.3). Catalysed by dihydrofolate reductase: SOTONIA1_00651.
Folinic acid => 5,10-Methenyltetrahydrofolate. ATP + Folinic acid + H+ <=> ADP + Orthophosphate + 5,10-Methenyltetrahydrofolate (R02301, EC 6.3.3.2). Catalysed by 5-formyltetrahydrofolate cyclo-ligase: SOTONIA1_00690.
10-Formyltetrahydrofolate => Tetrahydrofolate. L-Methionyl-tRNA + 10-Formyltetrahydrofolate <=> Tetrahydrofolate + N-Formylmethionyl-tRNA (R03940, EC 2.1.2.9). Catalysed by methionyl-tRNA formyltransferase: SOTONIA1_00564.
Folate => Tetrahydrofolate. Tetrahydrofolate + 2 NAD+ <=> Folate + 2 NADH + 2 H+ (R00937, EC 1.5.1.3). Catalysed by dihydrofolate reductase: SOTONIA1_00651.
Folate => Tetrahydrofolate. Tetrahydrofolate + 2 NADP+ <=> Folate + 2 NADPH + 2 H+ (R00940, EC 1.5.1.3). Catalysed by dihydrofolate reductase: SOTONIA1_00651.
Folate <=> Dihydrofolate. Dihydrofolate + NAD+ <=> Folate + NADH + H+ (R02235, EC 1.5.1.3). Catalysed by dihydrofolate reductase: SOTONIA1_00651.
Folate <=> Dihydrofolate. Dihydrofolate + NADP+ <=> Folate + NADPH + H+ (R02236, EC 1.5.1.3). Catalysed by dihydrofolate reductase: SOTONIA1_00651.
